MetaCyc:L-aspartate biosynthesis in an organism or community that the file does not name
Subsystem of Model Exported from COBRA Toolbox (emilpaulitz/PCM), a genome-scale metabolic model of an organism or community that the file does not name. It holds 4 reactions and 2 genes.

1. L-Aspartate:2-oxoglutarate aminotransferase, EC 2.6.1.1
   alpha-Ketoglutarate, 2-Oxoglutarate + Aspartate + 0.0205236 prot_G00526 -> Glutamate + Oxaloacetate  (chloroplast)
   Genes: ATYo_0_2G21800

2. L-Aspartate:2-oxoglutarate aminotransferase (reversible), EC 2.6.1.1
   Glutamate + Oxaloacetate + 0.0205236 prot_G00526 -> alpha-Ketoglutarate, 2-Oxoglutarate + Aspartate  (chloroplast)
   Genes: ATYo_0_2G21800

3. L-Aspartate:2-oxoglutarate aminotransferase, EC 2.6.1.1
   alpha-Ketoglutarate, 2-Oxoglutarate + Aspartate + 0.0206248 prot_G01093 -> Glutamate + Oxaloacetate  (chloroplast)
   Genes: ATYo_0_4G39360

4. L-Aspartate:2-oxoglutarate aminotransferase (reversible), EC 2.6.1.1
   Glutamate + Oxaloacetate + 0.0206248 prot_G01093 -> alpha-Ketoglutarate, 2-Oxoglutarate + Aspartate  (chloroplast)
   Genes: ATYo_0_4G39360

Genes: ATYo_0_2G21800, ATYo_0_4G39360